A KEGG organism pathway
Organism: Brucella abortus bv. 2 86/8/59 (Prokaryotes > Bacteria > Alphaproteobacteria > Brucella)
Genes are placed on KEGG's reference pathway by orthology. The organism may not use every step.

[Reaction sequence 1]
Step 1: L-Glutamate => 4-Aminobutanoate. L-Glutamate <=> 4-Aminobutanoate + CO2 (R00261, EC 4.1.1.15). Catalysed by glutamate decarboxylase: DK55_2818.
Step 2: 4-Aminobutanoate <=> Succinate semialdehyde. 4-Aminobutanoate + Pyruvate <=> Succinate semialdehyde + L-Alanine (R10178, EC 2.6.1.96). Catalysed by 4-aminobutyrate---pyruvate transaminase: DK55_205.
Step 3: Succinate semialdehyde => Succinate. Succinate semialdehyde + NAD+ + H2O <=> Succinate + NADH + H+ (R00713, EC 1.2.1.16). Catalysed by succinate-semialdehyde dehydrogenase / glutarate-semialdehyde dehydrogenase: DK55_1612, DK55_2779, DK55_2976. Alternatively: Succinate semialdehyde + NADP+ + H2O <=> Succinate + NADPH + H+ (R00714, EC 1.2.1.16, 1.2.1.79). Catalysed by succinate-semialdehyde dehydrogenase / glutarate-semialdehyde dehydrogenase: DK55_1612, DK55_2779, DK55_2976.

[Reaction sequence 2 (genes listed for only part of it)]
Step 1: Acetyl-CoA <=> Acetoacetyl-CoA. 2 Acetyl-CoA <=> CoA + Acetoacetyl-CoA (R00238, EC 2.3.1.9). Catalysed by acetyl-CoA C-acetyltransferase: phbA (DK55_1726), DK55_2430, DK55_2749.
Step 2: Acetoacetyl-CoA + Acetyl-CoA => (S)-3-Hydroxy-3-methylglutaryl-CoA. Reaction R01978. No gene is listed for this step.
Step 3: (S)-3-Hydroxy-3-methylglutaryl-CoA => Acetoacetate + Acetyl-CoA. (S)-3-Hydroxy-3-methylglutaryl-CoA <=> Acetyl-CoA + Acetoacetate (R01360, EC 4.1.3.4). Catalysed by hydroxymethylglutaryl-CoA lyase: DK55_37.
Step 4: Acetoacetate <=> (R)-3-Hydroxybutanoate. (R)-3-Hydroxybutanoate + NAD+ <=> Acetoacetate + NADH + H+ (R01361, EC 1.1.1.30). Catalysed by 3-hydroxybutyrate dehydrogenase: DK55_1732.
Step 5: From the product of step 3: Acetoacetate => Acetone. Reaction R01366. No gene is listed for this step.

[Further reactions]
* Acetoacetate => Acetoacetyl-CoA. ATP + Acetoacetate + CoA <=> AMP + Diphosphate + Acetoacetyl-CoA (R01357, EC 6.2.1.16). Catalysed by acetoacetyl-CoA synthetase: DK55_41.
* Succinate <=> Fumarate. Quinone + Succinate <=> Hydroquinone + Fumarate (R02164, EC 1.3.5.1). Catalysed by succinate dehydrogenase flavoprotein subunit: sdhA (DK55_1845); succinate dehydrogenase iron-sulfur subunit: DK55_1844; succinate dehydrogenase cytochrome b subunit: sdhC (DK55_1847); succinate dehydrogenase membrane anchor subunit: sdhD (DK55_1846).
* Pyruvate => (S)-2-Acetolactate. (S)-2-Acetolactate + CO2 <=> 2 Pyruvate (R00226, EC 2.2.1.6). Catalysed by acetolactate synthase I/II/III large subunit: ilvB (DK55_1376), DK55_2282; acetolactate synthase I/III small subunit: ilvN (DK55_1375).
* Butanoyl-CoA => Crotonoyl-CoA. Butanoyl-CoA + FAD <=> FADH2 + Crotonoyl-CoA (R01175, EC 1.3.8.1). Catalysed by butyryl-CoA dehydrogenase: DK55_2750.
* Crotonoyl-CoA <=> (S)-3-Hydroxybutanoyl-CoA. (S)-3-Hydroxybutanoyl-CoA <=> Crotonoyl-CoA + H2O (R03026, EC 4.2.1.150, 4.2.1.17). Catalysed by enoyl-CoA hydratase: DK55_22, DK55_2988; short-chain-enoyl-CoA hydratase: DK55_1979; 3-hydroxyacyl-CoA dehydrogenase / enoyl-CoA hydratase / 3-hydroxybutyryl-CoA epimerase: DK55_2431.
* (S)-3-Hydroxybutanoyl-CoA <=> Acetoacetyl-CoA. (S)-3-Hydroxybutanoyl-CoA + NAD+ <=> Acetoacetyl-CoA + NADH + H+ (R01975, EC 1.1.1.35). Catalysed by 3-hydroxyacyl-CoA dehydrogenase / enoyl-CoA hydratase / 3-hydroxybutyryl-CoA epimerase: DK55_2431.
* (S)-3-Hydroxybutanoyl-CoA <=> Acetoacetyl-CoA. (S)-3-Hydroxybutanoyl-CoA + NADP+ <=> Acetoacetyl-CoA + NADPH + H+ (R01976, EC 1.1.1.157). Catalysed by 3-hydroxybutyryl-CoA dehydrogenase: DK55_1905, DK55_2213, DK55_2987.
* (S)-3-Hydroxybutanoyl-CoA <=> (R)-3-Hydroxybutanoyl-CoA (R03276, EC 5.1.2.3). Catalysed by 3-hydroxyacyl-CoA dehydrogenase / enoyl-CoA hydratase / 3-hydroxybutyryl-CoA epimerase: DK55_2431.
* Succinyl-CoA <=> Succinate. Succinyl-CoA + Acetate <=> Acetyl-CoA + Succinate (R10343, EC 2.8.3.18). Catalysed by succinyl-CoA:acetate CoA-transferase: DK55_1061.

The pathway described above: Butanoate metabolism - Brucella abortus bv. 2 86/8/59
KEGG pathway babo00650
Class: Metabolism > Carbohydrate metabolism

[Modules complete in this genome]
* GABA (gamma-Aminobutyrate) shunt (M00027)
